700447 (SBRG/Pseudomonas_putida_GEMs): Transport, solvent extrusion
Organism: an organism or community that the file does not name
19 reactions and 14 genes.
The model file names no subsystems; reactions are grouped by the subsystem or pathway that their identifiers have in BiGG, VMH, KEGG or MetaCyc, so a group may be only a fragment of its pathway.

- Ampicillin [cytosol] + H+ [compartment p] → Ampicillin [extracellular space] + H+ [cytosol]. Ampicilin transport out via proton antiport TtgABC system cytoplasmexternal, encoded by (PP_1386 and PP_1385 and PP_1384) or (PP_0958 and PP_0959 and PP_0960).
- Ampicillin [compartment p] + H+ [compartment p] → Ampicillin [extracellular space] + H+ [cytosol]. Ampicilin transport out via proton antiport TtgABC system periplasmexternal, encoded by (PP_1386 and PP_1385 and PP_1384) or (PP_0958 and PP_0959 and PP_0960).
- Chloramphenicol [cytosol] + H+ [compartment p] → Chloramphenicol [extracellular space] + H+ [cytosol]. Chloramphenicol extrusion, encoded by (PP_1386 and PP_1385 and PP_1384) or (PP_0958 and PP_0959 and PP_0960).
- ATP [cytosol] + Chloramphenicol [cytosol] + H2O [cytosol] → ADP [cytosol] + Chloramphenicol [extracellular space] + H+ [cytosol] + Phosphate [cytosol]. Chloramphenicol extrusion via ABC system, encoded by PP_2669 and PP_2668 and PP_2667.
- Formaldehyde [cytosol] + H+ [compartment p] → Formaldehyde [extracellular space] + H+ [cytosol]. Formaldehyde extrusion pump, encoded by PP_3425 and PP_3426 and PP_3427.
- Formaldehyde [cytosol] + H+ [compartment p] → Formaldehyde [compartment p] + H+ [cytosol]. formaldehyde extrusion pp, encoded by PP_2647.
- H+ [compartment p] + Indole 3 acetate [cytosol] → H+ [cytosol] + Indole 3 acetate [compartment p]. indole 3 acetic acid export periplasm, encoded by PP_0926.
- H+ [compartment p] + Indole [cytosol] → H+ [cytosol] + Indole [extracellular space]. Indole transport out via proton antiport cytosolexternal, encoded by (PP_1386 and PP_1385 and PP_1384) or (PP_0958 and PP_0959 and PP_0960).
- H+ [compartment p] + Indole [compartment p] → H+ [cytosol] + Indole [extracellular space]. Indole transport out via proton antiport periplasmexternal, encoded by (PP_1386 and PP_1385 and PP_1384) or (PP_0958 and PP_0959 and PP_0960).
- H+ [compartment p] + M-Xylene [cytosol] → H+ [cytosol] + M-Xylene [extracellular space]. m xylene transport out via proton antiport cytosolexternal, encoded by (PP_1386 and PP_1385 and PP_1384) or (PP_0958 and PP_0959 and PP_0960).
- H+ [compartment p] + M-Xylene [compartment p] → H+ [cytosol] + M-Xylene [extracellular space]. m xylene transport out via proton antiport periplasmexternal, encoded by (PP_1386 and PP_1385 and PP_1384) or (PP_0958 and PP_0959 and PP_0960).
- H+ [compartment p] + O methyltoluene [cytosol] → H+ [cytosol] + O methyltoluene [extracellular space]. o xylene transport out via proton antiport cytosolexternal, encoded by (PP_1386 and PP_1385 and PP_1384) or (PP_0958 and PP_0959 and PP_0960).
- H+ [compartment p] + O methyltoluene [compartment p] → H+ [cytosol] + O methyltoluene [extracellular space]. o xylene transport out via proton antiport periplasmexternal, encoded by (PP_1386 and PP_1385 and PP_1384) or (PP_0958 and PP_0959 and PP_0960).
- ATP [cytosol] + H2O [cytosol] + Phenylethyl alcohol [cytosol] → ADP [cytosol] + H+ [cytosol] + Phenylethyl alcohol [extracellular space] + Phosphate [cytosol]. Phenylethanol extrusiont via ABC system, encoded by PP_2669 and PP_2668 and PP_2667.
- H+ [compartment p] + P-methyltoluene [cytosol] → H+ [cytosol] + P-methyltoluene [extracellular space]. p xylene transport out via proton antiport cytosolexternal, encoded by (PP_1386 and PP_1385 and PP_1384) or (PP_0958 and PP_0959 and PP_0960).
- H+ [compartment p] + P-methyltoluene [compartment p] → H+ [cytosol] + P-methyltoluene [extracellular space]. p xylene transport out via proton antiport periplasmexternal, encoded by (PP_1386 and PP_1385 and PP_1384) or (PP_0958 and PP_0959 and PP_0960).
- H+ [compartment p] + Toluene [cytosol] → H+ [cytosol] + Toluene [extracellular space]. Toluene transport out via proton antiport cytosolexternal, encoded by (PP_1386 and PP_1385 and PP_1384) or (PP_0958 and PP_0959 and PP_0960).
- H+ [compartment p] + Toluene [compartment p] → H+ [cytosol] + Toluene [extracellular space]. Toluene transport out via proton antiport periplasmexternal, encoded by (PP_1386 and PP_1385 and PP_1384) or (PP_0958 and PP_0959 and PP_0960).
- H+ [compartment p] + Tetracycline [cytosol] → H+ [cytosol] + Tetracycline [extracellular space]. Tetracycline transport via TtgABC system, encoded by (PP_1386 and PP_1385 and PP_1384) or (PP_0958 and PP_0959 and PP_0960).